Amino sugar and nucleotide sugar metabolism in Alistipes putredinis DSM 17216
Subsystem of . (ModelSEED/MicrobiomeNotebooks), a genome-scale metabolic model of Alistipes putredinis DSM 17216. It holds 6 reactions and 3 genes.
The model file names no subsystems; reactions are grouped by the subsystem or pathway that their identifiers have in BiGG, VMH, KEGG or MetaCyc, so a group may be only a fragment of its pathway.

reaction | equation | compartment | EC | gene rule | PMID
rxn02285_c0: UDP-N-acetylmuramate:NADP+ oxidoreductase | NADP + UDP-MurNAc ⇌ NADPH + H+ + UDP-N-acetylglucosamine enolpyruvate | cytosol | 1.1.1.158, 1.3.1.98 | MDNHKG_02775 or MDNHKG_02775 | -
rxn00461_c0: Phosphoenolpyruvate:UDP-N-acetyl-D-glucosamine 1-carboxyvinyl-transferase | UDP-N-acetylglucosamine + Phosphoenolpyruvate → Phosphate + UDP-N-acetylglucosamine enolpyruvate | cytosol | 2.5.1.7 | MDNHKG_12040 | -
rxn01485_c0: D-Glucosamine 1-phosphate 1,6-phosphomutase | D-Glucosamine1-phosphate ⇌ D-Glucosamine phosphate | cytosol | 5.4.2.10 | MDNHKG_07575 | -
rxn01483_c0: Acetyl-CoA:D-glucosamine-6-phosphate N-acetyltransferase | Acetyl-CoA + D-Glucosamine phosphate → N-Acetyl-D-glucosamine 6-phosphate + CoA + H+ | cytosol | 2.3.1.4 | - | -
rxn01505_c0: N-Acetyl-D-glucosamine 1-phosphate 1,6-phosphomutase | N-Acetyl-D-glucosamine 6-phosphate → N-Acetyl-D-glucosamine1-phosphate | cytosol | 5.4.2.3 | - | -
rxn00295_c0: UDP-N-acetyl-D-glucosamine 4-epimerase | UDP-N-acetylglucosamine → UDP-N-acetyl-D-galactosamine | cytosol | 5.1.3.2, 5.1.3.7 | - | -